One subsystem of SRR9222049.asm1 (Gibbons-Lab/2021_microbiome_course_data), a genome-scale metabolic model of an organism or community that the file does not name: 6 reactions and 5 genes.
The model file names no subsystems; reactions are grouped by the subsystem or pathway that their identifiers have in BiGG, VMH, KEGG or MetaCyc, so a group may be only a fragment of its pathway.

reaction | equation | compartment | EC | gene rule | PMID
CT6PT | CTP + D-Tagatose 6-phosphate => CDP + H+ + D-Tagatose 1,6-biphosphate | cytosol | - | k141_50_133 | -
Aldose 1-epimerase (galactose) | Beta D-Galactose => D-Galactose | cytosol | 5.1.3.3 | k141_38_33 | -
Galactose 1 phosphate uridylyltransferase | Alpha-D-Galactose 1-phosphate + H+ + UTP <=> Diphosphate + UDPgalactose | cytosol | 2.7.7.10, 2.7.7.64 | k141_28_68 | -
IT6PT | ITP + D-Tagatose 6-phosphate => H+ + IDP + D-Tagatose 1,6-biphosphate | cytosol | - | k141_13_13 | -
Raffinose galactohydrolase | H2O + Raffinose => D-Galactose + Sucrose | cytosol | 3.2.1.22 | k141_28_60 | -
UT6PT | D-Tagatose 6-phosphate + UTP => H+ + D-Tagatose 1,6-biphosphate + UDP | cytosol | - | k141_50_133 | -

Genes: k141_50_133, k141_38_33, k141_28_68, k141_13_13, k141_28_60

Subsystem: Galactose metabolism